One subsystem of AGORA2 Lactobacillus iners LEAF 2053A b, a genome-scale metabolic model of Lactobacillus iners LEAF 2053A b, version 2.01: 9 reactions and 16 genes.
Reactions are grouped by the subsystem they have in other AGORA2 strains.

1. acetaldehyde dehydrogenase (acetylating), EC 1.2.1.10
   Acetaldehyde + CoA + NAD+ ⇌ Acetyl-CoA + H+ + NADH  (cytoplasm)
   Genes: HMPREF9216_RS03895
   MetaNetX MNXR353

2. phosphotransacetylase, EC 2.3.1.8
   Acetyl-CoA + phosphate ⇌ Acetyl phosphate + CoA  (cytoplasm)
   Genes: HMPREF9216_RS03835 or WP_006734929.1
   MetaNetX MNXR4502

3. acetate kinase, EC 2.7.2.1
   Acetate + ATP ⇌ Acetyl phosphate + ADP  (cytoplasm)
   Genes: HMPREF9216_RS03260 or WP_006734928.1 or HMPREF9216_RS03890 or WP_035512651.1
   MetaNetX MNXR390

4. (R)-Acetoin racemase
   (R)-Acetoin ⇌ (S)-Acetoin  (cytoplasm)
   Genes: WP_006734612.1 or HMPREF9216_RS00590

5. alcohol dehydrogenase (glycerol), EC 1.1.1.1
   D-Glyceraldehyde + H+ + NADH ⇌ Glycerol + NAD+  (cytoplasm)
   Genes: HMPREF9216_RS03895
   MetaNetX MNXR68334

6. Dihydroxyacetone phosphotransferase, EC 2.7.1.121
   glycerone + Phosphoenolpyruvate → Dihydroxyacetone phosphate + Pyruvate  (cytoplasm)
   Genes: HMPREF9216_RS06375 or HMPREF9216_RS06375 or HMPREF9216_RS06370 or HMPREF9216_RS06365
   MetaNetX MNXR1539

7. L-Lactate dehydrogenase, irreversible
   2 Ferricytochrome c + L-lactate → 2 Ferrocytochrome C + 2 H+ + Pyruvate  (cytoplasm)
   Genes: WP_006734846.1 or WP_006733741.1 or HMPREF9216_RS01465 or HMPREF9216_RS03110

8. L-Lactate dehydrogenase (ubiquinone), EC 1.1.2.3
   L-lactate + Ubiquinone-8 → Pyruvate + Ubiquinol-8  (cytoplasm)
   Genes: WP_006734846.1 or WP_006733741.1 or HMPREF9216_RS01465 or HMPREF9216_RS03110
   MetaNetX MNXR55668

9. L-Lactate dehydrogenase (menaquinone), EC 1.1.2.3
   L-lactate + Menaquinone 8 → Menaquinol 8 + Pyruvate  (cytoplasm)
   Genes: HMPREF9216_RS01465 or WP_006734846.1 or WP_006733741.1 or HMPREF9216_RS03110
   MetaNetX MNXR69304

Genes: HMPREF9216_RS03895, HMPREF9216_RS03260, WP_006734928.1, HMPREF9216_RS03890, WP_035512651.1, WP_006734612.1, HMPREF9216_RS00590, HMPREF9216_RS06375, HMPREF9216_RS06370, HMPREF9216_RS06365, WP_006734846.1, WP_006733741.1, HMPREF9216_RS01465, HMPREF9216_RS03110, HMPREF9216_RS03835, WP_006734929.1

Subsystem: Pyruvate metabolism